model_bp3 (SystemsBioinformatics/pub-data): genome-scale metabolic model of an organism or community that the file does not name
File ME2.mat in the GitHub repository SystemsBioinformatics/pub-data.

The model has 1292 reactions, 1988 metabolites and 828 genes. Metabolites by compartment: C 00001 1363, C 00002 625.

Subsystems (reactions, genes):
- Metabolic pathways: 614, 515
- Reactions with no subsystem: 245, 372
- Biosynthesis of secondary metabolites: 221, 237
- Microbial metabolism in diverse environments: 209, 217
- Biosynthesis of antibiotics: 149, 208
- Spontaneous: 125, 8
- Biosynthesis of amino acids: 91, 111
- Carbon metabolism: 68, 123
- Purine metabolism: 65, 59
- Fatty acid metabolism: 54, 72
- Pyrimidine metabolism: 51, 33
- 2-Oxocarboxylic acid metabolism: 33, 38
- Glyoxylate and dicarboxylate metabolism: 31, 44
- Arginine and proline metabolism: 29, 22
- Metabolism of xenobiotics by cytochrome P450: 29, 14
- Fatty acid biosynthesis: 28, 28
- Pyruvate metabolism: 28, 50
- Cysteine and methionine metabolism: 27, 26
- Nicotinate and nicotinamide metabolism: 26, 21
- Fatty acid degradation: 26, 55
- Folate biosynthesis: 24, 16
- Glycine, serine and threonine metabolism: 23, 33
- Tyrosine metabolism: 23, 19
- Methane metabolism: 21, 20
- Carbon fixation pathways in prokaryotes: 21, 55
- Aminoacyl-tRNA biosynthesis: 21, 22
- Phenylalanine, tyrosine and tryptophan biosynthesis: 21, 21
- Fatty acid elongation: 21, 35
- Degradation of aromatic compounds: 20, 18
- Glycolysis / Gluconeogenesis: 20, 30
- Valine, leucine and isoleucine degradation: 19, 55
- Alanine, aspartate and glutamate metabolism: 19, 26
- One carbon pool by folate: 18, 10
- Amino sugar and nucleotide sugar metabolism: 18, 17
- Propanoate metabolism: 17, 54
- Glutathione metabolism: 17, 31
- Butanoate metabolism: 17, 70
- Glycerophospholipid metabolism: 16, 11
- Pantothenate and CoA biosynthesis: 16, 20
- Ubiquinone and other terpenoid-quinone biosynthesis: 16, 9
- Valine, leucine and isoleucine biosynthesis: 16, 16
- Chlorocyclohexane and chlorobenzene degradation: 15, 6
- Citrate cycle (TCA cycle): 15, 30
- Tryptophan metabolism: 15, 44
- Drug metabolism - other enzymes: 15, 21
- Lysine biosynthesis: 14, 19
- Peptidoglycan biosynthesis: 14, 9
- Phenylalanine metabolism: 14, 51
- Benzoate degradation: 14, 51
- Lysine degradation: 14, 45
- Porphyrin and chlorophyll metabolism: 14, 11
- Chloroalkane and chloroalkene degradation: 14, 6
- Arginine biosynthesis: 13, 22
- Biotin metabolism: 12, 24
- Aminobenzoate degradation: 12, 37
- Histidine metabolism: 12, 15
- Betalain biosynthesis: 12, 0
- alpha-Linolenic acid metabolism: 11, 33
- Steroid hormone biosynthesis: 11, 4
- Carbon fixation in photosynthetic organisms: 11, 11
- Pentose phosphate pathway: 11, 9
- Primary bile acid biosynthesis: 10, 4
- Lipopolysaccharide biosynthesis: 10, 12
- Selenocompound metabolism: 10, 10
- Phenazine biosynthesis: 10, 3
- beta-Alanine metabolism: 9, 38
- Limonene and pinene degradation: 9, 29
- Drug metabolism - cytochrome P450: 9, 14
- Ascorbate and aldarate metabolism: 8, 5
- Fructose and mannose metabolism: 8, 7
- Terpenoid backbone biosynthesis: 8, 11
- Nitrogen metabolism: 8, 13
- Vitamin B6 metabolism: 8, 6
- Isoquinoline alkaloid biosynthesis: 8, 5
- Cyanoamino acid metabolism: 8, 7
- Inositol phosphate metabolism: 7, 10
- Starch and sucrose metabolism: 7, 7
- Sulfur metabolism: 7, 9
- Toluene degradation: 7, 5
- Styrene degradation: 6, 8
- Taurine and hypotaurine metabolism: 6, 12
- Polyketide sugar unit biosynthesis: 6, 7
- Streptomycin biosynthesis: 6, 10
- Biosynthesis of unsaturated fatty acids: 6, 23
- Riboflavin metabolism: 6, 5
- Monobactam biosynthesis: 6, 9
- Geraniol degradation: 5, 33
- Thiamine metabolism: 5, 7
- D-Alanine metabolism: 5, 5
- Glycerolipid metabolism: 5, 5
- Indole alkaloid biosynthesis: 5, 0
- C5-Branched dibasic acid metabolism: 5, 16
- Atrazine degradation: 4, 4
- Lipoic acid metabolism: 4, 2
- Phosphonate and phosphinate metabolism: 4, 3
- D-Glutamine and D-glutamate metabolism: 4, 10
- Synthesis and degradation of ketone bodies: 4, 12
- Xylene degradation: 4, 2
- Glucosinolate biosynthesis: 4, 2
- Caprolactam degradation: 4, 31
- Tropane, piperidine and pyridine alkaloid biosynthesis: 3, 6
- Retinol metabolism: 3, 2
- Galactose metabolism: 3, 4
- Glycosaminoglycan degradation: 3, 1
- Fluorobenzoate degradation: 3, 3
- Various types of N-glycan biosynthesis: 3, 1
- Penicillin and cephalosporin biosynthesis: 2, 3
- Novobiocin biosynthesis: 2, 6
- Polycyclic aromatic hydrocarbon degradation: 2, 1
- Pentose and glucuronate interconversions: 2, 4
- Non enzymatic: 2, 1
- Carbapenem biosynthesis: 2, 3
- Bisphenol degradation: 2, 2
- Acarbose and validamycin biosynthesis: 2, 4
- Naphthalene degradation: 2, 2
- D-Arginine and D-ornithine metabolism: 2, 1
- Ethylbenzene degradation: 1, 3
- Biosynthesis of type II polyketide products: 1, 0
- Steroid degradation: 1, 0
- Benzoxazinoid biosynthesis: 1, 1
- Phenylpropanoid biosynthesis: 1, 0
- Biosynthesis of secondary metabolites - unclassified: 1, 1
- Glycosphingolipid biosynthesis - globo and isoglobo series: 1, 1
- Zeatin biosynthesis: 1, 1
- Insect hormone biosynthesis: 1, 1
- Sphingolipid metabolism: 1, 1
- Biosynthesis of vancomycin group antibiotics: 1, 3
- Nitrotoluene degradation: 1, 0
- Glycosphingolipid biosynthesis - ganglio series: 1, 1
- Aflatoxin biosynthesis: 1, 1
- Ether lipid metabolism: 1, 1
- Monoterpenoid biosynthesis: 1, 0
- Dioxin degradation: 1, 1